KBase model GCF_000017425.1: Tyrosine metabolism
Organism: Bacillus cytotoxicus NVH 391-98
7 reactions and 6 genes.
The model file names no subsystems; reactions are grouped by the subsystem or pathway that their identifiers have in BiGG, VMH, KEGG or MetaCyc, so a group may be only a fragment of its pathway.

1. 3-Hydroxyphenylacetate,NADH:oxygen oxidoreductase (3-hydroxylating), EC 1.14.13.3, 1.14.14.9
   NADH + O2 + H+ + 3-Hydroxyphenylacetate → H2O + NAD + Homoprotocatechuate  (cytosol)
   Genes: hpaB

2. 3,4-Dihydroxyphenylacetate:oxygen 2,3-oxidoreductase (decyclizing), EC 1.13.11.15
   O2 + Homoprotocatechuate → H+ + 5-Carboxymethyl-2-hydroxymuconic semialdehyde  (cytosol)
   Genes: hpaD

3. 5-carboxymethyl-2-hydroxymuconic-semialdehyde:NAD+ oxidoreductase, EC 1.1.1.312, 1.2.1.45, 1.2.1.60
   H2O + NAD + 5-Carboxymethyl-2-hydroxymuconic semialdehyde → NADH + 2 H+ + 5-Carboxymethyl-2-hydroxymuconate  (cytosol)
   Genes: hpaE

4. 5-Carboxymethyl-2-hydroxymuconate delta2,delta4-2-oxo,delta3-isomerase, EC 5.3.3.10
   5-Carboxymethyl-2-hydroxymuconate ⇌ 5-Carboxy-2-oxohept-3-enedioate  (cytosol)
   Genes: BCER98_RS05315

5. 5-Oxopent-3-ene-1,2,5-tricarboxylate carboxy-lyase, EC 4.1.1.68
   H+ + 5-Carboxy-2-oxohept-3-enedioate → CO2 + 2-Hydroxyhepta-2,4-dienedioate  (cytosol)
   Genes: BCER98_RS05305 and BCER98_RS05310

6. rxn02885, EC 5.3.2.M1, 5.3.3.-
   2-Hydroxyhepta-2,4-dienedioate → 2-Oxohept-3-enedioate  (cytosol)
   Genes: BCER98_RS05305 and BCER98_RS05310

7. 4-hydroxyphenylacetate,NADH:oxygen oxidoreductase (3-hydroxylating), EC 1.14.13.3, 1.14.14.9
   NADH + O2 + H+ + 4-Hydroxyphenylacetate → H2O + NAD + Homoprotocatechuate  (cytosol)
   Genes: hpaB